One subsystem of Path2Models BMID000000142676, a genome-scale metabolic model of Thermus oshimai JL-2: 43 reactions and 16 genes.
The model assigns no subsystems; reactions are grouped by the KEGG pathway of their KEGG reaction, so a group may be only a fragment of its pathway. Arrows are two-way because the pipeline did not curate directions.

1. R07765, EC 1.3.1.93
   H(+) + NADH(2-) + (2E)-Octadecenoyl-[acp] ⇌ Octadecanoyl-[acyl-carrier protein] + NAD(+)  (intracellular)
   Genes: THEOS_RS01035 [Theos_0206]

2. Hexadecanoyl-[acyl-carrier protein]:malonyl-CoA C-acyltransferase(decarboxylating, oxoacyl- and enoyl-reducing), EC 1.3.1.9, 2.3.1.86
   H(+) + NADH(2-) + trans-Hexadec-2-enoyl-[acp] ⇌ NAD(+) + palmitoyl-[acyl-carrier protein]  (intracellular)
   Genes: THEOS_RS01035 [Theos_0206]

3. R07762, EC 2.3.1.179, 2.3.1.199, 2.3.1.41
   CO(2) + 3-Oxostearoyl-[acp] + holo-[acyl-carrier protein] ⇌ carboxyacetyl-[acyl-carrier protein] + palmitoyl-[acyl-carrier protein]  (intracellular)
   Genes: fabF [Theos_0669]

4. Hexadecanoyl-[acyl-carrier protein:malonyl-CoA C-acyltransferase(decarboxylating, oxoacyl- and enoyl-reducing and thioester-hydrolysing), EC 1.3.1.10, 2.3.1.85
   H(+) + trans-Hexadec-2-enoyl-[acp] + NADPH ⇌ NADP(+) + palmitoyl-[acyl-carrier protein]  (intracellular)
   Genes: THEOS_RS01035 [Theos_0206]

5. R07763, EC 1.1.1.100
   H(+) + 3-Oxostearoyl-[acp] + NADPH ⇌ 3-Hydroxyoctadecanoyl-[acp] + NADP(+)  (intracellular)
   Genes: fabG [Theos_0671] or THEOS_RS05390 [Theos_1082] or THEOS_RS12785 [Theos_1289]

6. R07764, EC 4.2.1.134
   H2O + (2E)-Octadecenoyl-[acp] ⇌ 3-Hydroxyoctadecanoyl-[acp]  (intracellular)
   Genes: fabZ [Theos_0183]

7. (3R)-3-Hydroxypalmitoyl-[acyl-carrier-protein]:NADP+ oxidoreductase, EC 1.1.1.100, 2.3.1.85, 2.3.1.86
   H(+) + 3-oxopalmitoyl-[acyl-carrier protein] + NADPH ⇌ (3R)-3-Hydroxypalmitoyl-[acyl-carrier protein] + NADP(+)  (intracellular)
   Genes: fabG [Theos_0671] or THEOS_RS05390 [Theos_1082] or THEOS_RS12785 [Theos_1289]

8. (3R)-3-Hydroxypalmitoyl-[acyl-carrier-protein] hydro-lyase, EC 2.3.1.85, 2.3.1.86, 4.2.1.59, 4.2.1.61
   H2O + trans-Hexadec-2-enoyl-[acp] ⇌ (3R)-3-Hydroxypalmitoyl-[acyl-carrier protein]  (intracellular)
   Genes: fabZ [Theos_0183]

9. (3R)-3-Hydroxytetradecanoyl-[acyl-carrier-protein]:NADP+ oxidoreductase, EC 1.1.1.100, 2.3.1.85, 2.3.1.86
   H(+) + 3-Oxotetradecanoyl-[acp] + NADPH ⇌ (3R)-3-Hydroxytetradecanoyl-[acyl-carrier protein] + NADP(+)  (intracellular)
   Genes: fabG [Theos_0671] or THEOS_RS05390 [Theos_1082] or THEOS_RS12785 [Theos_1289]

10. (3R)-3-Hydroxypalmitoyl-[acyl-carrier-protein] hydro-lyase, EC 2.3.1.85, 2.3.1.86, 4.2.1.59, 4.2.1.61
   H2O + trans-Tetradec-2-enoyl-[acp] ⇌ (3R)-3-Hydroxytetradecanoyl-[acyl-carrier protein]  (intracellular)
   Genes: fabZ [Theos_0183]

11. (3R)-3-Hydroxydodecanoyl-[acyl-carrier-protein]:NADP+ oxidoreductase, EC 1.1.1.100, 2.3.1.85, 2.3.1.86
   H(+) + 3-Oxododecanoyl-[acp] + NADPH ⇌ (R)-3-Hydroxydodecanoyl-[acp] + NADP(+)  (intracellular)
   Genes: fabG [Theos_0671] or THEOS_RS05390 [Theos_1082] or THEOS_RS12785 [Theos_1289]

12. (3R)-3-Hydroxybutanoyl-[acyl-carrier-protein] hydro-lyase, EC 2.3.1.85, 2.3.1.86, 4.2.1.58, 4.2.1.59, 4.2.1.60, 4.2.1.61
   H2O + trans-Dodec-2-enoyl-[acp] ⇌ (R)-3-Hydroxydodecanoyl-[acp]  (intracellular)
   Genes: fabZ [Theos_0183]

13. (3R)-3-Hydroxydecanoyl-[acyl-carrier-protein]:NADP+ oxidoreductase, EC 1.1.1.100, 2.3.1.85, 2.3.1.86
   H(+) + 3-Oxodecanoyl-[acp] + NADPH ⇌ (3R)-3-Hydroxydecanoyl-[acyl-carrier protein] + NADP(+)  (intracellular)
   Genes: fabG [Theos_0671] or THEOS_RS05390 [Theos_1082] or THEOS_RS12785 [Theos_1289]

14. (3R)-3-Hydroxybutanoyl-[acyl-carrier-protein] hydro-lyase, EC 2.3.1.85, 2.3.1.86, 4.2.1.58, 4.2.1.59, 4.2.1.60, 4.2.1.61
   H2O + trans-Dec-2-enoyl-[acp] ⇌ (3R)-3-Hydroxydecanoyl-[acyl-carrier protein]  (intracellular)
   Genes: fabZ [Theos_0183]

15. (3R)-3-Hydroxyoctanoyl-[acyl-carrier-protein]:NADP+ oxidoreductase, EC 1.1.1.100, 2.3.1.85, 2.3.1.86
   H(+) + 3-Oxooctanoyl-[acp] + NADPH ⇌ (3R)-3-Hydroxyoctanoyl-[acyl-carrier protein] + NADP(+)  (intracellular)
   Genes: fabG [Theos_0671] or THEOS_RS05390 [Theos_1082] or THEOS_RS12785 [Theos_1289]

16. (3R)-3-Hydroxybutanoyl-[acyl-carrier-protein] hydro-lyase, EC 2.3.1.85, 2.3.1.86, 4.2.1.58, 4.2.1.59, 4.2.1.61
   H2O + trans-Oct-2-enoyl-[acp] ⇌ (3R)-3-Hydroxyoctanoyl-[acyl-carrier protein]  (intracellular)
   Genes: fabZ [Theos_0183]

17. (3R)-3-Hydroxyhexanoyl-[acyl-carrier-protein]:NADP+ oxidoreductase, EC 1.1.1.100, 2.3.1.85, 2.3.1.86
   H(+) + 3-Oxohexanoyl-[acp] + NADPH ⇌ (R)-3-Hydroxyhexanoyl-[acp] + NADP(+)  (intracellular)
   Genes: fabG [Theos_0671] or THEOS_RS05390 [Theos_1082] or THEOS_RS12785 [Theos_1289]

18. (3R)-3-Hydroxybutanoyl-[acyl-carrier-protein] hydro-lyase, EC 2.3.1.85, 2.3.1.86, 4.2.1.58, 4.2.1.59
   H2O + trans-Hex-2-enoyl-[acp] ⇌ (R)-3-Hydroxyhexanoyl-[acp]  (intracellular)
   Genes: fabZ [Theos_0183]

19. (3R)-3-Hydroxybutanoyl-[acyl-carrier protein]:NADP+ oxidoreductase, EC 1.1.1.100, 2.3.1.85, 2.3.1.86
   H(+) + acetoacetyl-[acyl-carrier protein] + NADPH ⇌ NADP(+) + (3R)-3-Hydroxybutanoyl-[acyl-carrier protein]  (intracellular)
   Genes: fabG [Theos_0671] or THEOS_RS05390 [Theos_1082] or THEOS_RS12785 [Theos_1289]

20. (3R)-3-Hydroxybutanoyl-[acyl-carrier-protein] hydro-lyase, EC 4.2.1.58, 4.2.1.59
   H2O + But-2-enoyl-[acyl-carrier protein] ⇌ (3R)-3-Hydroxybutanoyl-[acyl-carrier protein]  (intracellular)
   Genes: fabZ [Theos_0183]

21. Tetradecanoyl-[acyl-carrier protein]:malonyl-CoA C-acyltransferase(decarboxylating, oxoacyl- and enoyl-reducing and thioester-hydrolysing), EC 1.3.1.10, 2.3.1.85
   H(+) + trans-Tetradec-2-enoyl-[acp] + NADPH ⇌ NADP(+) + myristoyl-[acyl-carrier protein]  (intracellular)
   Genes: THEOS_RS01035 [Theos_0206]

22. Tetradecanoyl-[acyl-carrier protein]:malonyl-[acyl-carrier-protein] C-acyltransferase (decarboxylating), EC 2.3.1.179, 2.3.1.180, 2.3.1.41, 2.3.1.85, 2.3.1.86
   CO(2) + 3-oxopalmitoyl-[acyl-carrier protein] + holo-[acyl-carrier protein] ⇌ carboxyacetyl-[acyl-carrier protein] + myristoyl-[acyl-carrier protein]  (intracellular)
   Genes: fabF [Theos_0669]

23. Acyl-[acyl-carrier-protein]:malonyl-[acyl-carrier-protein] C-acyltransferase (decarboxylating), EC 2.3.1.179, 2.3.1.180, 2.3.1.41, 2.3.1.85, 2.3.1.86
   acetyl-[acyl-carrier protein] + carboxyacetyl-[acyl-carrier protein] ⇌ acetoacetyl-[acyl-carrier protein] + CO(2) + holo-[acyl-carrier protein]  (intracellular)
   Genes: THEOS_RS03325 [Theos_0673] or fabF [Theos_0669]

24. acetyl-CoA:[acyl-carrier-protein] S-acetyltransferase, EC 2.3.1.179, 2.3.1.180, 2.3.1.38, 2.3.1.41, 2.3.1.85, 2.3.1.86
   CoA + acetyl-[acyl-carrier protein] ⇌ acetyl-CoA(4-) + holo-[acyl-carrier protein]  (intracellular)
   Genes: THEOS_RS03325 [Theos_0673]

25. dodecanoyl-[acyl-carrier-protein]:malonyl-[acyl-carrier-protein] C-acyltransferase (decarboxylating), EC 2.3.1.179, 2.3.1.180, 2.3.1.41, 2.3.1.85, 2.3.1.86
   CO(2) + 3-Oxotetradecanoyl-[acp] + holo-[acyl-carrier protein] ⇌ carboxyacetyl-[acyl-carrier protein] + a dodecanoyl-[acp]  (intracellular)
   Genes: fabF [Theos_0669]

26. Dodecanoyl-[acyl-carrier protein]:malonyl-CoA C-acyltransferase(decarboxylating, oxoacyl- and enoyl-reducing), EC 1.3.1.9, 2.3.1.86
   H(+) + NADH(2-) + trans-Dodec-2-enoyl-[acp] ⇌ a dodecanoyl-[acp] + NAD(+)  (intracellular)
   Genes: THEOS_RS01035 [Theos_0206]

27. Dodecanoyl-[acyl-carrier protein]: malonyl-CoA C-acyltransferase(decarboxylating, oxoacyl- and enoyl-reducing and thioester-hydrolysing), EC 1.3.1.10, 2.3.1.85
   H(+) + trans-Dodec-2-enoyl-[acp] + NADPH ⇌ NADP(+) + a dodecanoyl-[acp]  (intracellular)
   Genes: THEOS_RS01035 [Theos_0206]

28. Decanoyl-[acyl-carrier protein]:malonyl-CoA C-acyltransferase(decarboxylating, oxoacyl- and enoyl-reducing and thioester-hydrolysing), EC 1.3.1.10, 2.3.1.85
   H(+) + trans-Dec-2-enoyl-[acp] + NADPH ⇌ decanoyl-[acyl-carrier protein] + NADP(+)  (intracellular)
   Genes: THEOS_RS01035 [Theos_0206]

29. Decanoyl-[acyl-carrier protein]:malonyl-[acyl-carrier-protein] C-acyltransferase (decarboxylating), EC 2.3.1.179, 2.3.1.180, 2.3.1.41, 2.3.1.85, 2.3.1.86
   CO(2) + 3-Oxododecanoyl-[acp] + holo-[acyl-carrier protein] ⇌ decanoyl-[acyl-carrier protein] + carboxyacetyl-[acyl-carrier protein]  (intracellular)
   Genes: fabF [Theos_0669]

30. Decanoyl-[acyl-carrier protein]:malonyl-CoA C-acyltransferase(decarboxylating, oxoacyl- and enoyl-reducing), EC 1.3.1.9, 2.3.1.86
   H(+) + NADH(2-) + trans-Dec-2-enoyl-[acp] ⇌ decanoyl-[acyl-carrier protein] + NAD(+)  (intracellular)
   Genes: THEOS_RS01035 [Theos_0206]

31. Tetradecanoyl-[acyl-carrier protein]:malonyl-CoA C-acyltransferase(decarboxylating, oxoacyl- and enoyl-reducing), EC 1.3.1.9, 2.3.1.86
   H(+) + NADH(2-) + trans-Tetradec-2-enoyl-[acp] ⇌ myristoyl-[acyl-carrier protein] + NAD(+)  (intracellular)
   Genes: THEOS_RS01035 [Theos_0206]

32. Octanoyl-[acyl-carrier protein]:malonyl-CoA C-acyltransferase(decarboxylating, oxoacyl- and enoyl-reducing), EC 1.3.1.9, 2.3.1.86
   H(+) + NADH(2-) + trans-Oct-2-enoyl-[acp] ⇌ NAD(+) + octanoyl-[acyl-carrier protein]  (intracellular)
   Genes: THEOS_RS01035 [Theos_0206]

33. Hexanoyl-[acyl-carrier protein]:malonyl-CoA C-acyltransferase(decarboxylating, oxoacyl- and enoyl-reducing), EC 1.3.1.9, 2.3.1.86
   H(+) + NADH(2-) + trans-Hex-2-enoyl-[acp] ⇌ Hexanoyl-[acp] + NAD(+)  (intracellular)
   Genes: THEOS_RS01035 [Theos_0206]

34. hexanoyl-[acyl-carrier protein]:malonyl-[acyl-carrier-protein] C-acyltransferase (decarboxylating), EC 2.3.1.179, 2.3.1.180, 2.3.1.41, 2.3.1.85, 2.3.1.86
   CO(2) + 3-Oxooctanoyl-[acp] + holo-[acyl-carrier protein] ⇌ carboxyacetyl-[acyl-carrier protein] + Hexanoyl-[acp]  (intracellular)
   Genes: fabF [Theos_0669]

35. Hexanoyl-[acyl-carrier protein]:oxoacyl- and enoyl-reducing and thioester-hydrolysing), EC 1.3.1.10, 2.3.1.85
   H(+) + trans-Hex-2-enoyl-[acp] + NADPH ⇌ Hexanoyl-[acp] + NADP(+)  (intracellular)
   Genes: THEOS_RS01035 [Theos_0206]

36. Octanoyl-[acyl-carrier protein]:malonyl-CoA C-acyltransferase(decarboxylating, oxoacyl- and enoyl-reducing and thioester-hydrolysing), EC 1.3.1.10, 2.3.1.85
   H(+) + trans-Oct-2-enoyl-[acp] + NADPH ⇌ NADP(+) + octanoyl-[acyl-carrier protein]  (intracellular)
   Genes: THEOS_RS01035 [Theos_0206]

37. Butyryl-[acyl-carrier protein]:malonyl-CoA C-acyltransferase(decarboxylating, oxoacyl- and enoyl-reducing and thioester-hydrolysing), EC 1.3.1.10
   H(+) + But-2-enoyl-[acyl-carrier protein] + NADPH ⇌ Butyryl-[acp] + NADP(+)  (intracellular)
   Genes: THEOS_RS01035 [Theos_0206]

38. butyryl-[acyl-carrier protein]:malonyl-[acyl-carrier-protein] C-acyltransferase (decarboxylating), EC 2.3.1.179, 2.3.1.180, 2.3.1.41, 2.3.1.85, 2.3.1.86
   CO(2) + 3-Oxohexanoyl-[acp] + holo-[acyl-carrier protein] ⇌ carboxyacetyl-[acyl-carrier protein] + Butyryl-[acp]  (intracellular)
   Genes: fabF [Theos_0669]

39. Butyryl-[acyl-carrier protein]:malonyl-CoA C-acyltransferase(decarboxylating, oxoacyl- and enoyl-reducing), EC 1.3.1.9, 2.3.1.86
   H(+) + NADH(2-) + But-2-enoyl-[acyl-carrier protein] ⇌ Butyryl-[acp] + NAD(+)  (intracellular)
   Genes: THEOS_RS01035 [Theos_0206]

40. Octanoyl-[acyl-carrier protein]:malonyl-[acyl-carrier-protein] C-acyltransferase (decarboxylating), EC 2.3.1.179, 2.3.1.180, 2.3.1.41, 2.3.1.85, 2.3.1.86
   CO(2) + 3-Oxodecanoyl-[acp] + holo-[acyl-carrier protein] ⇌ carboxyacetyl-[acyl-carrier protein] + octanoyl-[acyl-carrier protein]  (intracellular)
   Genes: fabF [Theos_0669]

41. Malonyl-CoA:[acyl-carrier-protein] S-malonyltransferase, EC 2.3.1.0, 2.3.1.39, 2.3.1.85, 2.3.1.86
   CoA + carboxyacetyl-[acyl-carrier protein] ⇌ malonyl-CoA(5-) + holo-[acyl-carrier protein]  (intracellular)
   Genes: fabD [Theos_0672]

42. Acetyl-CoA:carbon-dioxide ligase (ADP-forming), EC 6.4.1.2
   H(+) + malonyl-CoA(5-) + ADP + phosphate ⇌ acetyl-CoA(4-) + ATP + bicarbonate  (intracellular)
   Genes: accD [Theos_0269] or THEOS_RS01355 [Theos_0270] or accC [Theos_1487] or accB [Theos_1488]

43. Palmitate:CoA ligase (AMP-forming), EC 6.2.1.12, 6.2.1.3
   diphosphate(3-) + AMP + palmitoyl-CoA ⇌ palmitate + CoA + ATP  (intracellular)
   Genes: THEOS_RS06900 [Theos_1388] or THEOS_RS08270 [Theos_1668] or THEOS_RS08775 [Theos_1772] or THEOS_RS08855 [Theos_1789]

Subsystem: Fatty acid biosynthesis